One subsystem of model_Cparapsilosis_Clean (Jeong-Ih-Shin/polymicrobial-otitis-gem), a genome-scale metabolic model of an organism or community that the file does not name: 14 reactions and 17 genes.

reaction | equation | compartment | EC | gene rule | PMID
2 Acetyl-CoA <=> CoA + Acetoacetyl-CoA | 2 C00024_Acetyl-CoA ⇌ C00010_CoA + C00332_Acetoacetyl-CoA | cytoplasmic | 2.3.1.9, 2.3.1.16 | CPAR2_800020 or CPAR2_212810 or CPAR2_503690 or CPAR2_212970 | -
Acetyl-CoA + H2O + Acetoacetyl-CoA => (S)-3-Hydroxy-3-methylglutaryl-CoA + CoA | C00024_Acetyl-CoA + C00332_Acetoacetyl-CoA + C00001 → C00356_(S)-3-Hydroxy-3-methylglutaryl-CoA + C00010_CoA | cytoplasmic | 2.3.3.10 | CPAR2_701400 | -
(S)-3-Hydroxy-3-methylglutaryl-CoA + 2 NADPH + 2 H+ => (R)-Mevalonate + CoA + 2 NADP+ | 2 C00005_NADPH + C00356_(S)-3-Hydroxy-3-methylglutaryl-CoA + 2 C00080_H+ → C00418_(R)-Mevalonate + C00010_CoA + 2 C00006_NADP+ | cytoplasmic | 1.1.1.34 | CPAR2_110330 | -
ATP + (R)-Mevalonate <=> ADP + (R)-5-Phosphomevalonate | C00002_ATP + C00418_(R)-Mevalonate ⇌ C00008_ADP + C01107_(R)-5-Phosphomevalonate | cytoplasmic | 2.7.1.36 | CPAR2_803530 | -
ATP + (R)-5-Phosphomevalonate <=> ADP + (R)-5-Diphosphomevalonate | C00002_ATP + C01107_(R)-5-Phosphomevalonate ⇌ C00008_ADP + C01143_(R)-5-Diphosphomevalonate | cytoplasmic | 2.7.4.2 | CPAR2_400710 | -
ATP + (R)-5-Diphosphomevalonate => ADP + Orthophosphate + Isopentenyl diphosphate + CO2 | C01143_(R)-5-Diphosphomevalonate + C00002_ATP → C00008_ADP + C00009_Orthophosphate + C00011 + C00129_Isopentenyl diphosphate | cytoplasmic | 4.1.1.33 | CPAR2_109530 | -
Geranyl diphosphate + Isopentenyl diphosphate => Diphosphate + trans,trans-Farnesyl diphosphate | C00341_Geranyl diphosphate + C00129_Isopentenyl diphosphate → C00448_trans,trans-Farnesyl diphosphate + C00013_Diphosphate | cytoplasmic | 2.5.1.10 | CPAR2_302840 or CPAR2_103950 | -
trans,trans-Farnesyl diphosphate + n Isopentenyl diphosphate <=> Dehydrodolichol diphosphate + n Diphosphate | C00448_trans,trans-Farnesyl diphosphate + C00129_Isopentenyl diphosphate ⇌ 3 C00080_H+ + C00013_Diphosphate + C05859_Dehydrodolichol diphosphate | cytoplasmic | 2.5.1.87 | CPAR2_405540 | -
Geranyl diphosphate + 7 Isopentenyl diphosphate <=> all-trans-Nonaprenyl diphosphate + 7 Diphosphate | C00341_Geranyl diphosphate + 7 C00129_Isopentenyl diphosphate ⇌ C04145_all-trans-Nonaprenyl diphosphate + 7 C00013_Diphosphate | cytoplasmic | 2.5.1.84 | - | -
trans,trans-Farnesyl diphosphate + Protein-cysteine <=> S-Farnesyl protein + Diphosphate | C20119_Protein-cysteine + C00448_trans,trans-Farnesyl diphosphate ⇌ C20120_S-Farnesyl protein + C00013_Diphosphate | cytoplasmic | 2.5.1.58 | CPAR2_101850 or CPAR2_301650 | -
trans,trans-Farnesyl diphosphate + Isopentenyl diphosphate => Diphosphate + Geranylgeranyl diphosphate | C00448_trans,trans-Farnesyl diphosphate + C00129_Isopentenyl diphosphate → C00013_Diphosphate + C00353_Geranylgeranyl diphosphate | cytoplasmic | 1.17.1.1 | - | -
Dimethylallyl diphosphate + Isopentenyl diphosphate => Diphosphate + Geranyl diphosphate | C00235_Dimethylallyl diphosphate + C00129_Isopentenyl diphosphate → C00341_Geranyl diphosphate + C00013_Diphosphate | cytoplasmic | 2.5.1.1 | CPAR2_302840 or CPAR2_103950 | -
Isopentenyl diphosphate <=> Dimethylallyl diphosphate | C00129_Isopentenyl diphosphate ⇌ C00235_Dimethylallyl diphosphate | cytoplasmic | 5.3.3.2 | CPAR2_401630 | -
S-Adenosyl-L-methionine + Protein C-terminal S-farnesyl-L-cysteine <=> S-Adenosyl-L-homocysteine + Protein C-terminal S-farnesyl-L-cysteine methyl ester | C00019_S-Adenosyl-L-methionine + C04506_Protein C-terminal S-farnesyl-L-cysteine ⇌ C04748_Protein C-terminal S-farnesyl-L-cysteine methyl ester + C00021_S-Adenosyl-L-homocysteine | cytoplasmic | 2.1.1.100 | CPAR2_603750 or CPAR2_603740 | -

Subsystem: Terpenoid backbone biosynthesis